universe_draft (cdanielmachado/carveme): Carbohydrates and related molecules
Organism: an organism or community that the file does not name
54 reactions.
The model file names no subsystems; reactions are grouped by the subsystem or pathway that their identifiers have in BiGG, VMH, KEGG or MetaCyc, so a group may be only a fragment of its pathway.

reaction | equation | compartment | EC | gene rule | PMID
Alpha amylase | Starch <=> Dextrin | extracellular space | 3.2.1.1 | - | -
Alcohol dehydrogenase  L glyceraldehyde to glycerol  NADP | H+ + Nicotinamide adenine dinucleotide phosphate - reduced + L Glyceraldehyde <=> Glycerol + Nicotinamide adenine dinucleotide phosphate | cytosol | 1.1.1.372 | - | -
Aldehyde dehydrogenase  decanal  NAD | H2O + Nicotinamide adenine dinucleotide + Decanal <=> Decanoate (n-C10:0) + 2 H+ + Nicotinamide adenine dinucleotide - reduced | cytosol | - | - | -
Aldehyde dehydrogenase  undecanal  NAD | H2O + Nicotinamide adenine dinucleotide + Undecanal <=> 2 H+ + Nicotinamide adenine dinucleotide - reduced + Undecanoate | cytosol | 1.2.1.19 | - | -
Aldehyde dehydrogenase  dodecanal  NAD | H2O + Nicotinamide adenine dinucleotide + Dodecanal <=> Dodecanoate (n-C12:0) + 2 H+ + Nicotinamide adenine dinucleotide - reduced | cytosol | - | - | -
Aldehyde dehydrogenase  tridecanal  NAD | H2O + Nicotinamide adenine dinucleotide + Tridecanal <=> 2 H+ + Nicotinamide adenine dinucleotide - reduced + Tridecanoate | cytosol | - | - | -
Aldehyde dehydrogenase  tetradecanal  NAD | H2O + Nicotinamide adenine dinucleotide + Tetradecanal <=> 2 H+ + Nicotinamide adenine dinucleotide - reduced + Tetradecanoate (n-C14:0) | cytosol | - | - | -
Aldehyde dehydrogenase  pentadecanal  NAD | H2O + Nicotinamide adenine dinucleotide + Pentadecanal <=> 2 H+ + Nicotinamide adenine dinucleotide - reduced + Ptdca c | cytosol | - | - | -
Aldehyde dehydrogenase  hexadecanal  NAD | H2O + Nicotinamide adenine dinucleotide + Hexadecanal <=> 2 H+ + Hexadecanoate (n-C16:0) + Nicotinamide adenine dinucleotide - reduced | cytosol | 1.2.1.3, 1.2.1.48, 1.2.1.5 | - | -
Aldehyde dehydrogenase  heptadecanal  NAD | H2O + Nicotinamide adenine dinucleotide + Heptadecanal <=> 2 H+ + Nicotinamide adenine dinucleotide - reduced + Hpdca c | cytosol | - | - | -
Aldehyde dehydrogenase  octadecanal  NAD | H2O + Nicotinamide adenine dinucleotide + Octadecanal <=> 2 H+ + Nicotinamide adenine dinucleotide - reduced + Octadecanoate (n-C18:0) | cytosol | - | - | -
Aldehyde dehydrogenase  NAD | H2O + Nicotinamide adenine dinucleotide + Imidazole 4 acetaldehyde <=> 2 H+ + Nicotinamide adenine dinucleotide - reduced + Imidazole 4 acetate | cytosol | 1.2.1.3 | - | -
Aldehyde dehydrogenase  propanal  NAD | H2O + Nicotinamide adenine dinucleotide + Propanal <=> 2 H+ + Nicotinamide adenine dinucleotide - reduced + Propionate (n-C3:0) | cytosol | - | - | -
Aldehyde dehydrogenase  aminoacetaldehyde  NAD | H2O + Nicotinamide adenine dinucleotide + Aminoacetaldehyde <=> Glycine + H+ + Nicotinamide adenine dinucleotide - reduced | cytosol | - | - | -
Aldehyde dehydrogenase  methylmalonate semialdehyde  NAD | H2O + Nicotinamide adenine dinucleotide + S Methylmalonate semialdehyde <=> 2 H+ + Nicotinamide adenine dinucleotide - reduced + Methylmalonate | cytosol | - | - | -
Aldehyde dehydrogenase  pentanal  NAD | H2O + Nicotinamide adenine dinucleotide + Pentanal <=> 2 H+ + Nicotinamide adenine dinucleotide - reduced + Pentanoate | cytosol | 1.2.1.19, 1.2.1.24, 1.2.1.3 | - | -
Aldehyde dehydrogenase  hexanal  NAD | H2O + Nicotinamide adenine dinucleotide + Hexanal <=> 2 H+ + Hexanoate (n-C6:0) + Nicotinamide adenine dinucleotide - reduced | cytosol | 1.2.1.3, 1.2.1.36, 1.2.1.48 | - | -
Aldehyde dehydrogenase  heptanal  NAD | H2O + Nicotinamide adenine dinucleotide + Heptanal <=> 2 H+ + Nicotinamide adenine dinucleotide - reduced + Heptanoate | cytosol | - | - | -
Aldehyde dehydrogenase  octanal  NAD | H2O + Nicotinamide adenine dinucleotide + Octanal <=> 2 H+ + Nicotinamide adenine dinucleotide - reduced + Octanoate (n-C8:0) | cytosol | 1.2.1.3 | - | -
Aldehyde dehydrogenase  nonanal  NAD | H2O + Nicotinamide adenine dinucleotide + Nonanal <=> 2 H+ + Nicotinamide adenine dinucleotide - reduced + Nonanoate | cytosol | - | - | -
Arabinose reductase | L-Arabinose + H+ + Nicotinamide adenine dinucleotide phosphate - reduced <=> Nicotinamide adenine dinucleotide phosphate + L Arabinitol | cytosol | 1.1.1.2, 1.1.1.21 | - | -
Beta glucosidase  cellobiose | H2O + Cellobiose <=> 2 D-Glucose | extracellular space | 3.2.1.21, 3.2.1.74 | - | -
Beta glucosidase  methyl alpha D glucoside | H2O + Alpha Methyl D glucoside <=> D-Glucose + Methanol | extracellular space | 3.2.1.21 | - | -
Beta glucosidase | H2O + Beta Methylglucoside <=> D-Glucose + Methanol | extracellular space | 3.2.1.21 | - | -
5 Dehydro 4 deoxy D glucuronate ketol isomerase | 5 Dehydro 4 deoxy D glucuronate <=> 4S 4 6 Dihydroxy 2 5 dioxohexanoate | cytosol | - | - | -
2 dehydro 3 deoxy D gluconate 5 dehydrogenase | H+ + Nicotinamide adenine dinucleotide - reduced + 4S 4 6 Dihydroxy 2 5 dioxohexanoate <=> 2-Dehydro-3-deoxy-D-gluconate + Nicotinamide adenine dinucleotide | cytosol | - | - | -
FORAMD | H2O + Formamide <=> Formate + Ammonium | cytosol | 3.5.1.49 | - | -
Glucose 1 phosphate phosphodismutase | 2 D-Glucose 1-phosphate <=> D-Glucose + D Glucose 1 6 bisphosphate | cytosol | - | - | -
Glucose 1 dehydrogenase  NAD | D-Glucose + Nicotinamide adenine dinucleotide <=> H+ + Nicotinamide adenine dinucleotide - reduced + D Glucono 1 5 lactone | cytosol | 1.1.1.118, 1.1.1.121 | - | -
Maltodextrin glucosidase  dextrin | 2 H2O + Dextrin <=> 2 D-Glucose | cytosol | - | - | -
Maltodextrin glucosidase  isomaltose | H2O + Isomaltose <=> 2 D-Glucose | cytosol | 3.2.1.10 | - | -
Galactarate dehydratase | D Galactarate <=> H2O + 5 Dehydro 4 deoxy D glucarate | cytosol | 4.2.1.42 | - | -
5 dehydro 4 deoxyglucarate dehydratase | H+ + 5 Dehydro 4 deoxy D glucarate <=> CO2 + H2O + 2 5 Dioxopentanoate | cytosol | - | - | -
5 dehydro 4 deoxyglucarate aldolase | 5 Dehydro 4 deoxy D glucarate <=> Pyruvate + 2 Hydroxy 3 oxopropanoate | cytosol | 4.1.2.20 | - | -
Glyoxalate carboligase | 2 Glyoxylate + H+ <=> CO2 + 2 Hydroxy 3 oxopropanoate | cytosol | 4.1.1.47 | - | -
2 hydroxy 3 oxopropionate reductase  NAD | (R)-Glycerate + Nicotinamide adenine dinucleotide <=> H+ + Nicotinamide adenine dinucleotide - reduced + 2 Hydroxy 3 oxopropanoate | cytosol | 1.1.1, 1.1.1.60 | - | -
Glucarate dehydratase | D-Glucarate <=> H2O + 5 Dehydro 4 deoxy D glucarate | cytosol | 4.2.1.40 | - | -
A galactosidase  galactomannan | H2O + Galactomannan <=> D-Galactose | cytosol | 3.2.1.22 | - | -
A galactosidase  galactose oligosaccharides | H2O + Galactose oligosaccharide <=> D-Galactose | cytosol | 3.2.1.22 | - | -
A galactosidase  stachyose | H2O + Stachyose <=> D-Galactose + Raffinose | cytosol | 3.2.1.22, 3.2.1.26 | - | -
1 4 alpha glucan branching enzyme | 1 4 alpha D Glucosyl n C6H12O6 <=> Glycogen | cytosol | - | - | -
Gluconokinase | ATP + D Gluconate <=> 6-Phospho-D-gluconate + ADP + H+ | cytosol | 2.7.1.12 | - | -
Inositol catabolic reactions  lumped | ATP + 2-Inosose <=> ADP + Dihydroxyacetone phosphate + 2 H+ + Malonate semialdehyde | cytosol | - | - | -
Isomaltulose synthase | Sucrose <=> Palatinose | cytosol | 5.4.99.11 | - | -
Alpha N arabinofuranosidase | 3 H2O + Alpha L Arabinan <=> 3 L-Arabinose | extracellular space | - | - | -
Methyl cis aconitase | 2-Methylcitrate <=> Methylisocitrate | cytosol | - | - | -
B phosphoglucomutase | Beta D glucose 6 phosphate <=> Beta D Glucose 1 phosphate | cytosol | 5.4.2.6 | - | -
3 phytase | H2O + Myo Inositol hexakisphosphate <=> Phosphate + 1D myo inositol 1 3 4 5 6 pentakisphosphate | cytosol | - | - | -
Quercetin 2 3 dioxygenase | O2 + Quercetin <=> Carbon monoxide + 2 Protocatechoylphloroglucinolcarboxylate | cytosol | 1.13.11.24 | - | -
Salicin 6 phosphate glucohydrolase | H2O + Salicin 6-phosphate <=> D-Glucose 6-phosphate + 2 Hydroxymethyl phenol | cytosol | 3.2.1.86 | - | -
D sorbitol dehydrogenase | Flavin adenine dinucleotide oxidized + D-Sorbitol <=> Flavin adenine dinucleotide reduced + L Sorbose | cytosol | 1.1.99.21 | - | -
Succinate dehydrogenase | Flavin adenine dinucleotide reduced [cytosol] + 2 H+ [extracellular space] + Menaquinone 7 [cytosol] <=> Flavin adenine dinucleotide oxidized [cytosol] + 2 H+ [cytosol] + Menaquinol 7 [cytosol] | several | - | - | -
Tartrate decarboxylase | H+ + L-tartrate <=> CO2 + (R)-Glycerate | cytosol | 4.1.1.73 | - | -
Xylan 1 4 beta xylosidase | H2O + 1 4 beta D Xylan <=> D-Xylose | cytosol | - | - | -